# Microbial metabolism in diverse environments - Acetobacter senegalensis (part 1 of 2)
KEGG pathway asz01120
Organism: Acetobacter senegalensis (Prokaryotes > Bacteria > Alphaproteobacteria > Acetobacter)
The steps and any description are KEGG's general ones. This genome's genes are matched to them by orthology.
Class: Pathway map

Pentose phosphate pathway (Pentose phosphate cycle) (module M00004, complete in this genome)
1. beta-D-Glucose 6-phosphate <=> D-Glucono-1,5-lactone 6-phosphate. beta-D-Glucose 6-phosphate + NADP+ <=> D-Glucono-1,5-lactone 6-phosphate + NADPH + H+ (R02736, EC 1.1.1.363, 1.1.1.49). Catalysed by glucose-6-phosphate 1-dehydrogenase: zwf (ASN_1598), zwf (ASN_595). Alternatively: beta-D-Glucose 6-phosphate + NAD+ <=> D-Glucono-1,5-lactone 6-phosphate + NADH + H+ (R10907, EC 1.1.1.363). Catalysed by glucose-6-phosphate 1-dehydrogenase: zwf.
2. D-Glucono-1,5-lactone 6-phosphate <=> 6-Phospho-D-gluconate. D-Glucono-1,5-lactone 6-phosphate + H2O <=> 6-Phospho-D-gluconate (R02035, EC 3.1.1.31). Catalysed by 6-phosphogluconolactonase: pgl (ASN_2670); 6-phosphogluconolactonase: ASN_3734.
3. 6-Phospho-D-gluconate <=> D-Ribulose 5-phosphate. 6-Phospho-D-gluconate + NADP+ <=> D-Ribulose 5-phosphate + CO2 + NADPH + H+ (R01528, EC 1.1.1.44). Catalysed by 6-phosphogluconate dehydrogenase: gnd (ASN_2673). Alternatively: 6-Phospho-D-gluconate + NAD+ <=> D-Ribulose 5-phosphate + CO2 + NADH + H+ (R10221, EC 1.1.1.343). Catalysed by 6-phosphogluconate dehydrogenase: gnd.
4. D-Ribulose 5-phosphate <=> D-Xylulose 5-phosphate (R01529, EC 5.1.3.1). Catalysed by ribulose-phosphate 3-epimerase: rpe (ASN_298).
5. From the product of step 3: D-Ribulose 5-phosphate <=> D-Ribose 5-phosphate. D-Ribose 5-phosphate <=> D-Ribulose 5-phosphate (R01056, EC 5.3.1.6). Catalysed by ribose 5-phosphate isomerase A: rpiA (ASN_2669).
6. D-Ribose 5-phosphate + D-Xylulose 5-phosphate <=> Sedoheptulose 7-phosphate + D-Glyceraldehyde 3-phosphate. Sedoheptulose 7-phosphate + D-Glyceraldehyde 3-phosphate <=> D-Ribose 5-phosphate + D-Xylulose 5-phosphate (R01641, EC 2.2.1.1). Catalysed by transketolase: tkt (ASN_1585), tkt (ASN_2676).
7. Sedoheptulose 7-phosphate + D-Glyceraldehyde 3-phosphate <=> D-Erythrose 4-phosphate + D-Fructose 6-phosphate (R08575, EC 2.2.1.2). Catalysed by transaldolase / glucose-6-phosphate isomerase: tal (ASN_2674).
8. D-Erythrose 4-phosphate + D-Xylulose 5-phosphate <=> D-Fructose 6-phosphate + D-Glyceraldehyde 3-phosphate. D-Fructose 6-phosphate + D-Glyceraldehyde 3-phosphate <=> D-Erythrose 4-phosphate + D-Xylulose 5-phosphate (R01067, EC 2.2.1.1). Catalysed by transketolase: tkt.
9. D-Fructose 6-phosphate <=> alpha-D-Glucose 6-phosphate. alpha-D-Glucose 6-phosphate <=> D-Fructose 6-phosphate (R13199, EC 5.3.1.9). Catalysed by transaldolase / glucose-6-phosphate isomerase: tal.
10. alpha-D-Glucose 6-phosphate <=> beta-D-Glucose 6-phosphate (R02739, EC 5.3.1.9). Catalysed by transaldolase / glucose-6-phosphate isomerase: tal.

Methylcitrate cycle (module M00982, complete in this genome)
1. Oxaloacetate + Propanoyl-CoA <=> 2-Methylcitrate. 2-Methylcitrate + CoA <=> Propanoyl-CoA + Oxaloacetate + H2O (R00931, EC 2.3.3.5). Catalysed by 2-methylcitrate synthase: prpC (ASN_1664).
2. 2-Methylcitrate <=> 2-Methyl-trans-aconitate. Reaction R11263. No gene is listed for this step.
3. 2-Methyl-trans-aconitate <=> (Z)-But-2-ene-1,2,3-tricarboxylate. Reaction R11264. No gene is listed for this step.
Alternative to steps 2-3: 2-Methylcitrate <=> (Z)-But-2-ene-1,2,3-tricarboxylate. 2-Methylcitrate <=> (Z)-But-2-ene-1,2,3-tricarboxylate + H2O (R04424, EC 4.2.1.79). Catalysed by 2-methylcitrate dehydratase: prpD (ASN_1665).
4. (Z)-But-2-ene-1,2,3-tricarboxylate <=> (2S,3R)-3-Hydroxybutane-1,2,3-tricarboxylate. (2S,3R)-3-Hydroxybutane-1,2,3-tricarboxylate <=> (Z)-But-2-ene-1,2,3-tricarboxylate + H2O (R04425, EC 4.2.1.99). Catalysed by aconitate hydratase 2 / 2-methylisocitrate dehydratase: ASN_3258; aconitate hydratase A / 2-methylisocitrate dehydratase: acnA (ASN_1227).
5. (2S,3R)-3-Hydroxybutane-1,2,3-tricarboxylate <=> Succinate. (2S,3R)-3-Hydroxybutane-1,2,3-tricarboxylate <=> Pyruvate + Succinate (R00409, EC 4.1.3.30). Catalysed by methylisocitrate lyase: prpB (ASN_1663).
6. Succinate <=> Fumarate. Quinone + Succinate <=> Hydroquinone + Fumarate (R02164, EC 1.3.5.1). Catalysed by succinate dehydrogenase flavoprotein subunit: sdhA (ASN_1594); succinate dehydrogenase iron-sulfur subunit: sdhB (ASN_1593); succinate dehydrogenase cytochrome b subunit: sdhC (ASN_1596); succinate dehydrogenase membrane anchor subunit: sdhD (ASN_1595).
7. Fumarate <=> (S)-Malate. (S)-Malate <=> Fumarate + H2O (R01082, EC 4.2.1.2). Catalysed by fumarate hydratase, class I: ASN_1209; fumarate hydratase, class II: fumC (ASN_101).
8. (S)-Malate <=> Oxaloacetate. (S)-Malate + Quinone <=> Oxaloacetate + Hydroquinone (R00361, EC 1.1.5.4). Catalysed by malate dehydrogenase (quinone): mqo (ASN_3703).

Assimilatory sulfate reduction, sulfate => H2S (module M00176, complete in this genome)
1. Sulfate <=> Adenylyl sulfate. ATP + Sulfate <=> Diphosphate + Adenylyl sulfate (R00529, EC 2.7.7.4). Catalysed by bifunctional enzyme CysN/CysC: cysN (ASN_3690); sulfate adenylyltransferase subunit 2: cysD (ASN_3691).
2. Adenylyl sulfate <=> 3'-Phosphoadenylyl sulfate. ATP + Adenylyl sulfate <=> ADP + 3'-Phosphoadenylyl sulfate (R00509, EC 2.7.1.25). Catalysed by bifunctional enzyme CysN/CysC: cysN.
3. 3'-Phosphoadenylyl sulfate <=> Sulfite. Thioredoxin + 3'-Phosphoadenylyl sulfate <=> Thioredoxin disulfide + Sulfite + Adenosine 3',5'-bisphosphate (R02021, EC 1.8.4.8). Catalysed by phosphoadenosine phosphosulfate reductase: cysH (ASN_3692).
4. Sulfite <=> Hydrogen sulfide. Hydrogen sulfide + 3 NADP+ + 3 H2O <=> Sulfite + 3 NADPH + 3 H+ (R00858, EC 1.8.1.2). Catalysed by sulfite reductase (NADPH) flavoprotein alpha-component: ASN_3474; sulfite reductase (NADPH) hemoprotein beta-component: cysI (ASN_3685).

Phosphate acetyltransferase-acetate kinase pathway, acetyl-CoA => acetate (module M00579, complete in this genome)
1. Acetyl-CoA <=> Acetyl phosphate. Acetyl-CoA + Orthophosphate <=> CoA + Acetyl phosphate (R00230, EC 2.3.1.8). Catalysed by phosphate acetyltransferase: pta (ASN_2515).
2. Acetyl phosphate <=> Acetate. ATP + Acetate <=> ADP + Acetyl phosphate (R00315, EC 2.7.2.1). Catalysed by acetate kinase: ackA (ASN_2206).

CAM (Crassulacean acid metabolism), light (module M00169, complete in this genome)
1. (S)-Malate <=> Pyruvate + CO2. (S)-Malate + NADP+ <=> Pyruvate + CO2 + NADPH + H+ (R00216, EC 1.1.1.40). Catalysed by malate dehydrogenase (oxaloacetate-decarboxylating)(NADP+): mod1 (ASN_1481).
2. Pyruvate <=> Phosphoenolpyruvate. ATP + Pyruvate + Orthophosphate <=> AMP + Phosphoenolpyruvate + Diphosphate (R00206, EC 2.7.9.1). Catalysed by pyruvate, orthophosphate dikinase: ppdK (ASN_619).

Reductive pentose phosphate cycle (Calvin cycle) (module M00165, partly present)
1. CO2 + D-Ribulose 1,5-bisphosphate <=> 3-Phospho-D-glycerate. Reaction R00024. No gene is listed for this step.
2. 3-Phospho-D-glycerate <=> 3-Phospho-D-glyceroyl phosphate. ATP + 3-Phospho-D-glycerate <=> ADP + 3-Phospho-D-glyceroyl phosphate (R01512, EC 2.7.2.3). Catalysed by phosphoglycerate kinase: pgk (ASN_1587).
3. 3-Phospho-D-glyceroyl phosphate <=> D-Glyceraldehyde 3-phosphate. D-Glyceraldehyde 3-phosphate + Orthophosphate + NAD+ <=> 3-Phospho-D-glyceroyl phosphate + NADH + H+ (R01061, EC 1.2.1.12). Catalysed by glyceraldehyde 3-phosphate dehydrogenase (phosphorylating): gapA (ASN_1586).
4. D-Glyceraldehyde 3-phosphate <=> Glycerone phosphate (R01015, EC 5.3.1.1). Catalysed by triosephosphate isomerase (TIM): tpiA (ASN_3624).
5. D-Glyceraldehyde 3-phosphate + Glycerone phosphate <=> D-Fructose 1,6-bisphosphate. D-Fructose 1,6-bisphosphate <=> Glycerone phosphate + D-Glyceraldehyde 3-phosphate (R01068, EC 4.1.2.13). Catalysed by fructose-bisphosphate aldolase, class I: fbaB (ASN_2279).
6. D-Fructose 1,6-bisphosphate <=> D-Fructose 6-phosphate. D-Fructose 1,6-bisphosphate + H2O <=> D-Fructose 6-phosphate + Orthophosphate (R00762, EC 3.1.3.11). Catalysed by fructose-1,6-bisphosphatase II / sedoheptulose-1,7-bisphosphatase: glpX (ASN_1024).
7. D-Fructose 6-phosphate + D-Glyceraldehyde 3-phosphate <=> D-Erythrose 4-phosphate + D-Xylulose 5-phosphate. Reaction R01067 (tkt), as in step 8 of module M00004.
8. D-Erythrose 4-phosphate + Glycerone phosphate <=> Sedoheptulose 1,7-bisphosphate. Sedoheptulose 1,7-bisphosphate <=> Glycerone phosphate + D-Erythrose 4-phosphate (R01829, EC 4.1.2.13). Catalysed by fructose-bisphosphate aldolase, class I: fbaB.
9. From the product of step 7: D-Erythrose 4-phosphate + D-Fructose 6-phosphate <=> Sedoheptulose 7-phosphate + D-Glyceraldehyde 3-phosphate. Reaction R08575 (tal), as in step 7 of module M00004.
10. From the product of step 8: Sedoheptulose 1,7-bisphosphate <=> Sedoheptulose 7-phosphate. Sedoheptulose 1,7-bisphosphate + H2O <=> Sedoheptulose 7-phosphate + Orthophosphate (R01845, EC 3.1.3.11, 3.1.3.37). Catalysed by fructose-1,6-bisphosphatase II / sedoheptulose-1,7-bisphosphatase: glpX.
11. Sedoheptulose 7-phosphate + D-Glyceraldehyde 3-phosphate <=> D-Ribose 5-phosphate + D-Xylulose 5-phosphate. Reaction R01641 (tkt), as in step 6 of module M00004.
12. D-Ribose 5-phosphate <=> D-Ribulose 5-phosphate. Reaction R01056 (rpiA), as in step 5 of module M00004.
13. From the product of step 11: D-Xylulose 5-phosphate <=> D-Ribulose 5-phosphate. Reaction R01529 (rpe), as in step 4 of module M00004.
14. D-Ribulose 5-phosphate <=> D-Ribulose 1,5-bisphosphate. Reaction R01523. No gene is listed for this step.

Reductive citrate cycle (Arnon-Buchanan cycle) (module M00173, partly present)
1. Acetyl-CoA <=> Pyruvate. 2 Reduced ferredoxin + Acetyl-CoA + CO2 + 2 H+ <=> 2 Oxidized ferredoxin + Pyruvate + CoA (R01196, EC 1.2.7.1). Catalysed by pyruvate-ferredoxin/flavodoxin oxidoreductase: porA (ASN_2513). Alternatively: Pyruvate + CoA + Oxidized flavodoxin <=> Acetyl-CoA + CO2 + Reduced flavodoxin (R10866, EC 1.2.8.1). Catalysed by pyruvate-ferredoxin/flavodoxin oxidoreductase: porA.
2. Pyruvate <=> Phosphoenolpyruvate. Reaction R00206 (ppdK), as in step 2 of module M00169.
3. Phosphoenolpyruvate <=> Oxaloacetate. Orthophosphate + Oxaloacetate <=> H2O + Phosphoenolpyruvate + CO2 (R00345, EC 4.1.1.31). Catalysed by phosphoenolpyruvate carboxylase: ppc (ASN_3066).
4. Oxaloacetate <=> (S)-Malate. Reaction R00342. No gene is listed for this step.
5. (S)-Malate <=> Fumarate. Reaction R01082 (ASN_1209, fumC), as in step 7 of module M00982.
6. Fumarate <=> Succinate. Reaction R02164 (sdhA, sdhB, sdhC, sdhD), as in step 6 of module M00982.
7. Succinate <=> Succinyl-CoA. Reaction R00405. No gene is listed for this step.
8. Succinyl-CoA <=> 2-Oxoglutarate. Reaction R01197. No gene is listed for this step.
9. 2-Oxoglutarate <=> Isocitrate. Isocitrate + NADP+ <=> 2-Oxoglutarate + CO2 + NADPH + H+ (R00267, EC 1.1.1.42). Catalysed by isocitrate dehydrogenase: icd (ASN_2819).
10. Isocitrate <=> cis-Aconitate. Isocitrate <=> cis-Aconitate + H2O (R01900, EC 4.2.1.3). Catalysed by aconitate hydratase: acnA; aconitate hydratase 2 / 2-methylisocitrate dehydratase: ASN_3258.
11. cis-Aconitate <=> Citrate. Citrate <=> cis-Aconitate + H2O (R01325, EC 4.2.1.3). Catalysed by aconitate hydratase: acnA; aconitate hydratase 2 / 2-methylisocitrate dehydratase: ASN_3258.
12. Citrate <=> (3S)-Citryl-CoA. Reaction R01322. No gene is listed for this step.
13. (3S)-Citryl-CoA <=> Oxaloacetate + Acetyl-CoA. Reaction R00354. No gene is listed for this step.

Phenylacetate degradation, phenylaxetate => acetyl-CoA/succinyl-CoA (module M00878, partly present)
1. Phenylacetic acid <=> Phenylacetyl-CoA. ATP + Phenylacetic acid + CoA <=> AMP + Diphosphate + Phenylacetyl-CoA (R02539, EC 6.2.1.30). Catalysed by phenylacetate-CoA ligase: paaF (ASN_1371).
2. Phenylacetyl-CoA <=> 2-(1,2-Epoxy-1,2-dihydrophenyl)acetyl-CoA. Phenylacetyl-CoA + Oxygen + NADPH + H+ <=> 2-(1,2-Epoxy-1,2-dihydrophenyl)acetyl-CoA + H2O + NADP+ (R09838, EC 1.14.13.149). Catalysed by ring-1,2-phenylacetyl-CoA epoxidase subunit PaaA: paaG (ASN_1378); ring-1,2-phenylacetyl-CoA epoxidase subunit PaaB: paaH (ASN_1377); ring-1,2-phenylacetyl-CoA epoxidase subunit PaaC: paaI (ASN_1376); ring-1,2-phenylacetyl-CoA epoxidase subunit PaaD: paaJ (ASN_1375); ring-1,2-phenylacetyl-CoA epoxidase subunit PaaE: paaK (ASN_1374).
3. 2-(1,2-Epoxy-1,2-dihydrophenyl)acetyl-CoA <=> 2-Oxepin-2(3H)-ylideneacetyl-CoA (R09837, EC 5.3.3.18). Catalysed by 2-(1,2-epoxy-1,2-dihydrophenyl)acetyl-CoA isomerase: paaB (ASN_1369).
4. 2-Oxepin-2(3H)-ylideneacetyl-CoA <=> 3-Oxo-5,6-dehydrosuberyl-CoA semialdehyde. 2-Oxepin-2(3H)-ylideneacetyl-CoA + H2O <=> 3-Oxo-5,6-dehydrosuberyl-CoA semialdehyde (R09836, EC 3.3.2.12). Catalysed by oxepin-CoA hydrolase / 3-oxo-5,6-dehydrosuberyl-CoA semialdehyde dehydrogenase: paaN (ASN_1372).
5. 3-Oxo-5,6-dehydrosuberyl-CoA semialdehyde <=> 3-Oxo-5,6-dehydrosuberyl-CoA. 3-Oxo-5,6-dehydrosuberyl-CoA semialdehyde + NADP+ + H2O <=> 3-Oxo-5,6-dehydrosuberyl-CoA + NADPH + H+ (R09820, EC 1.2.1.91). Catalysed by oxepin-CoA hydrolase / 3-oxo-5,6-dehydrosuberyl-CoA semialdehyde dehydrogenase: paaN.
6. 3-Oxo-5,6-dehydrosuberyl-CoA <=> 5-Carboxy-2-pentenoyl-CoA. 3-Oxo-5,6-dehydrosuberyl-CoA + CoA <=> 5-Carboxy-2-pentenoyl-CoA + Acetyl-CoA (R09839, EC 2.3.1.223). Catalysed by 2-(1,2-epoxy-1,2-dihydrophenyl)acetyl-CoA isomerase: paaB.
7. 5-Carboxy-2-pentenoyl-CoA <=> (3S)-3-Hydroxyadipyl-CoA. Reaction R06942. No gene is listed for this step.
8. (3S)-3-Hydroxyadipyl-CoA <=> 3-Oxoadipyl-CoA. Reaction R06941. No gene is listed for this step.
9. 3-Oxoadipyl-CoA <=> Succinyl-CoA. Succinyl-CoA + Acetyl-CoA <=> CoA + 3-Oxoadipyl-CoA (R00829, EC 2.3.1.174). Catalysed by 3-oxoadipyl-CoA thiolase: paaE (ASN_1367).

Further reactions
Acetyl-CoA <=> Malonyl-CoA. ATP + Acetyl-CoA + HCO3- <=> ADP + Orthophosphate + Malonyl-CoA (R00742, EC 6.4.1.2). Catalysed by acetyl-CoA carboxylase, biotin carboxylase subunit: accC (ASN_1241), ASN_3277; acetyl-CoA carboxylase carboxyl transferase subunit alpha: accA (ASN_355); acetyl-CoA carboxylase carboxyl transferase subunit beta: accD (ASN_1716); acetyl-CoA carboxylase biotin carboxyl carrier protein: accB (ASN_1240), accB (ASN_3278).
Propenoyl-CoA <=> Propanoyl-CoA. Propanoyl-CoA + NADP+ <=> Propenoyl-CoA + NADPH + H+ (R00919, EC 1.3.1.-). Catalysed by acrylyl-CoA reductase (NADPH): yhdH (ASN_1927).
(S)-3-Hydroxybutanoyl-CoA <=> Acetoacetyl-CoA. (S)-3-Hydroxybutanoyl-CoA + NAD+ <=> Acetoacetyl-CoA + NADH + H+ (R01975, EC 1.1.1.35). Catalysed by 3-hydroxyacyl-CoA dehydrogenase: paaC (ASN_1366).
Oxaloacetate + Acetyl-CoA <=> Citrate. Citrate + CoA <=> Acetyl-CoA + H2O + Oxaloacetate (R00351, EC 2.3.3.1, 2.3.3.5). Catalysed by citrate synthase: gltA (ASN_3798); 2-methylcitrate synthase: prpC.
Isocitrate <=> Oxalosuccinate. Isocitrate + NADP+ <=> Oxalosuccinate + NADPH + H+ (R01899, EC 1.1.1.42). Catalysed by isocitrate dehydrogenase: icd.
Oxalosuccinate <=> 2-Oxoglutarate. Oxalosuccinate <=> 2-Oxoglutarate + CO2 (R00268, EC 1.1.1.42). Catalysed by isocitrate dehydrogenase: icd.
2-Oxoglutarate <=> L-Glutamate. L-Glutamate + NADP+ + H2O <=> 2-Oxoglutarate + Ammonia + NADPH + H+ (R00248, EC 1.4.1.13). Catalysed by glutamate synthase (NADPH) large chain: gltB (ASN_736); glutamate synthase (NADPH) small chain: gltD (ASN_737).
5-Aminopentanoate <=> 5-Oxopentanoate. 5-Aminopentanoate + 2-Oxoglutarate <=> 5-Oxopentanoate + L-Glutamate (R02274, EC 2.6.1.48). Catalysed by 4-aminobutyrate aminotransferase / (S)-3-amino-2-methylpropionate transaminase / 5-aminovalerate transaminase: gabT (ASN_2018).
5-Oxopentanoate <=> Glutarate. 5-Oxopentanoate + NAD+ + H2O <=> Glutarate + NADH + H+ (R02401, EC 1.2.1.20). Catalysed by succinate-semialdehyde dehydrogenase / glutarate-semialdehyde dehydrogenase: attK (ASN_1356), attK (ASN_1602), ASN_2173, gabD (ASN_3372), gabD (ASN_3446), ASN_771, ASN_870.
Delta1-Piperideine-2-carboxylate <=> L-Pipecolate. L-Pipecolate + NADP+ <=> Delta1-Piperideine-2-carboxylate + NADPH + H+ (R02203, EC 1.5.1.1). Catalysed by 1-piperideine-2-carboxylate/1-pyrroline-2-carboxylate reductase [NAD(P)H]: ocd (ASN_1466).
Glycine <=> L-Serine. 5,10-Methylenetetrahydrofolate + Glycine + H2O <=> Tetrahydrofolate + L-Serine (R00945, EC 2.1.2.1). Catalysed by glycine hydroxymethyltransferase: glyA (ASN_660).
Hydroxypyruvate <=> D-Glycerate. D-Glycerate + NAD+ <=> Hydroxypyruvate + NADH + H+ (R01388, EC 1.1.1.81). Catalysed by glyoxylate/hydroxypyruvate reductase: ghrA (ASN_2548), ASN_2766.
D-Glycerate <=> 2-Phospho-D-glycerate. D-Glycerate + ATP <=> 2-Phospho-D-glycerate + ADP (R08572, EC 2.7.1.165). Catalysed by glycerate 2-kinase: ttuD (ASN_1517).
2-Phospho-D-glycerate <=> Phosphoenolpyruvate. 2-Phospho-D-glycerate <=> Phosphoenolpyruvate + H2O (R00658, EC 4.2.1.11). Catalysed by enolase 1/2/3: eno (ASN_3765).
trans-Cinnamate <=> cis-3-(3-Carboxyethenyl)-3,5-cyclohexadiene-1,2-diol. trans-Cinnamate + Oxygen + NADH + H+ <=> cis-3-(3-Carboxyethenyl)-3,5-cyclohexadiene-1,2-diol + NAD+ (R06783, EC 1.14.12.19). Catalysed by 3-phenylpropionate/trans-cinnamate dioxygenase ferredoxin reductase component: ASN_576.
Acetate <=> Acetyl-CoA. ATP + Acetate + CoA <=> AMP + Diphosphate + Acetyl-CoA (R00235, EC 6.2.1.1). Catalysed by acetyl-CoA synthetase: acs (ASN_1553), acs (ASN_2935).
10-Formyltetrahydrofolate <=> 5,10-Methenyltetrahydrofolate. 5,10-Methenyltetrahydrofolate + H2O <=> 10-Formyltetrahydrofolate + H+ (R01655, EC 3.5.4.9). Catalysed by methylenetetrahydrofolate dehydrogenase (NADP+) / methenyltetrahydrofolate cyclohydrolase: folD (ASN_2243).
5,10-Methenyltetrahydrofolate <=> 5,10-Methylenetetrahydrofolate. 5,10-Methylenetetrahydrofolate + NADP+ <=> 5,10-Methenyltetrahydrofolate + NADPH (R01220, EC 1.5.1.5). Catalysed by methylenetetrahydrofolate dehydrogenase (NADP+) / methenyltetrahydrofolate cyclohydrolase: folD.
L-Aspartate <=> 4-Phospho-L-aspartate. ATP + L-Aspartate <=> ADP + 4-Phospho-L-aspartate (R00480, EC 2.7.2.4). Catalysed by aspartate kinase: lysC (ASN_3732).
4-Phospho-L-aspartate <=> L-Aspartate 4-semialdehyde. L-Aspartate 4-semialdehyde + Orthophosphate + NADP+ <=> 4-Phospho-L-aspartate + NADPH + H+ (R02291, EC 1.2.1.11). Catalysed by aspartate-semialdehyde dehydrogenase: asd (ASN_1597).
2-Hydroxy-5-carboxymethylmuconate semialdehyde <=> 5-Carboxymethyl-2-hydroxymuconate. 2-Hydroxy-5-carboxymethylmuconate semialdehyde + NAD+ + H2O <=> 5-Carboxymethyl-2-hydroxymuconate + NADH + H+ (R04418, EC 1.2.1.60). Catalysed by 5-carboxymethyl-2-hydroxymuconic-semialdehyde dehydrogenase: hpaE (ASN_1358).
5-Carboxymethyl-2-hydroxymuconate <=> 5-Carboxy-2-oxohept-3-enedioate (R04379, EC 5.3.3.10). Catalysed by 5-carboxymethyl-2-hydroxymuconate isomerase: hpaF (ASN_1359).
1,7-Dimethylxanthine <=> 7-Methylxanthine. 1,7-Dimethylxanthine + NADH + H+ + Oxygen <=> 7-Methylxanthine + NAD+ + Formaldehyde + H2O (R07957, EC 1.14.13.178). Catalysed by methylxanthine N1-demethylase: ASN_2329.
1,7-Dimethylxanthine <=> 7-Methylxanthine. 1,7-Dimethylxanthine + NADPH + H+ + Oxygen <=> 7-Methylxanthine + NADP+ + Formaldehyde + H2O (R07958, EC 1.14.13.178). Catalysed by methylxanthine N1-demethylase: ASN_2329.
Caffeine <=> Theobromine. Caffeine + NADH + H+ + Oxygen <=> Theobromine + NAD+ + Formaldehyde + H2O (R07955, EC 1.14.13.178). Catalysed by methylxanthine N1-demethylase: ASN_2329.
Caffeine <=> Theobromine. Caffeine + NADPH + H+ + Oxygen <=> Theobromine + NADP+ + Formaldehyde + H2O (R07956, EC 1.14.13.178). Catalysed by methylxanthine N1-demethylase: ASN_2329.
3-Oxopropanoate <=> Acetyl-CoA. 3-Oxopropanoate + CoA + NAD+ <=> Acetyl-CoA + CO2 + NADH + H+ (R00705, EC 1.2.1.18, 1.2.1.27). Catalysed by malonate-semialdehyde dehydrogenase (acetylating) / methylmalonate-semialdehyde dehydrogenase: mmsA (ASN_3481).
3-Oxopropanoate <=> Acetyl-CoA. 3-Oxopropanoate + CoA + NADP+ <=> Acetyl-CoA + CO2 + NADPH + H+ (R00706, EC 1.2.1.18). Catalysed by malonate-semialdehyde dehydrogenase (acetylating) / methylmalonate-semialdehyde dehydrogenase: mmsA.
Oxaloacetate <=> Phosphoenolpyruvate. ATP + Oxaloacetate <=> ADP + Phosphoenolpyruvate + CO2 (R00341, EC 4.1.1.49). Catalysed by phosphoenolpyruvate carboxykinase (ATP): pckA (ASN_3401).
Nitrite <=> Ammonia. Ammonia + 3 NAD+ + 2 H2O <=> Nitrite + 3 NADH + 3 H+ (R00787, EC 1.7.1.15). Catalysed by nitrite reductase (NADH) large subunit: nirB (ASN_3473).
Acetaldehyde <=> Acetate. Acetaldehyde + NAD+ + H2O <=> Acetate + NADH + H+ (R00710, EC 1.2.1.3). Catalysed by aldehyde dehydrogenase (NAD+): ASN_2160.
Glycolaldehyde <=> Glycolate. Glycolaldehyde + NAD+ + H2O <=> Glycolate + NADH + H+ (R01333, EC 1.2.1.21). Catalysed by lactaldehyde dehydrogenase / glycolaldehyde dehydrogenase: aldA (ASN_1617).
Glycolate <=> Glyoxylate. Glycolate + NADP+ <=> Glyoxylate + NADPH + H+ (R00465, EC 1.1.1.79). Catalysed by glyoxylate/hydroxypyruvate reductase: ghrA, ASN_2766.
Succinate <=> Succinyl-CoA. Succinyl-CoA + Acetate <=> Acetyl-CoA + Succinate (R10343, EC 2.8.3.18). Catalysed by succinyl-CoA:acetate CoA-transferase: aarC (ASN_3794).
Pyruvate <=> Phosphoenolpyruvate. ATP + Pyruvate <=> ADP + Phosphoenolpyruvate (R00200, EC 2.7.1.40). Catalysed by pyruvate kinase: pykA (ASN_2799).
Pyruvate <=> Acetyl-CoA. Pyruvate + CoA + NAD+ <=> Acetyl-CoA + CO2 + NADH + H+ (R00209, EC 1.2.1.104). Catalysed by pyruvate dehydrogenase E1 component subunit alpha: pdhA (ASN_3631); pyruvate dehydrogenase E1 component subunit beta: pdhB (ASN_3632); dihydrolipoyl dehydrogenase: pdhD (ASN_3634), sucC (ASN_381); pyruvate dehydrogenase E2 component (dihydrolipoyllysine-residue acetyltransferase): acoC (ASN_2777), pdhC (ASN_3633).
Pyruvate + Succinate semialdehyde <=> 2,4-Dihydroxyhept-2-enedioate. Succinate semialdehyde + Pyruvate <=> 2,4-Dihydroxyhept-2-enedioate (R01647, EC 4.1.2.52). Catalysed by 4-hydroxy-2-oxoheptanedioate aldolase: hpaI (ASN_1353), hpcH (ASN_3447).
Succinate semialdehyde <=> Succinate. Succinate semialdehyde + NAD+ + H2O <=> Succinate + NADH + H+ (R00713, EC 1.2.1.16). Catalysed by succinate-semialdehyde dehydrogenase / glutarate-semialdehyde dehydrogenase: attK, ASN_2173, gabD, ASN_771, ASN_870.
Succinate semialdehyde <=> Succinate. Succinate semialdehyde + NADP+ + H2O <=> Succinate + NADPH + H+ (R00714, EC 1.2.1.16, 1.2.1.79). Catalysed by succinate-semialdehyde dehydrogenase / glutarate-semialdehyde dehydrogenase: attK, ASN_2173, gabD, ASN_771, ASN_870.
L-Glutamate <=> L-Glutamine. 2 L-Glutamate + NADP+ <=> L-Glutamine + 2-Oxoglutarate + NADPH + H+ (R00114, EC 1.4.1.13). Catalysed by glutamate synthase (NADPH) large chain: gltB; glutamate synthase (NADPH) small chain: gltD.
2-Oxoglutarate <=> Succinyl-CoA. 2-Oxoglutarate + CoA + NAD+ <=> Succinyl-CoA + CO2 + NADH + H+ (R08549, EC 1.2.1.105). Catalysed by 2-oxoglutarate dehydrogenase E1 component: sucA (ASN_383); dihydrolipoyl dehydrogenase: pdhD, sucC; 2-oxoglutarate dehydrogenase E2 component (dihydrolipoamide succinyltransferase): sucB (ASN_382).
4-Aminobutanoate <=> Succinate semialdehyde. 4-Aminobutanoate + 2-Oxoglutarate <=> Succinate semialdehyde + L-Glutamate (R01648, EC 2.6.1.19). Catalysed by 4-aminobutyrate aminotransferase / (S)-3-amino-2-methylpropionate transaminase / 5-aminovalerate transaminase: gabT.
L-Glutamate <=> L-Glutamyl-tRNA(Glu). tRNA(Glu) + L-Glutamate + ATP <=> L-Glutamyl-tRNA(Glu) + Diphosphate + AMP (R05578, EC 6.1.1.17). Catalysed by glutamyl-tRNA synthetase: gltX (ASN_387), gltX (ASN_629).
5-Aminolevulinate <=> Porphobilinogen. 2 5-Aminolevulinate <=> Porphobilinogen + 2 H2O (R00036, EC 4.2.1.24). Catalysed by porphobilinogen synthase: hemB (ASN_662).
Porphobilinogen <=> Hydroxymethylbilane. 4 Porphobilinogen + H2O <=> Hydroxymethylbilane + 4 Ammonia (R00084, EC 2.5.1.61). Catalysed by hydroxymethylbilane synthase: hemC (ASN_347).
Hydroxymethylbilane <=> Uroporphyrinogen III. Hydroxymethylbilane <=> Uroporphyrinogen III + H2O (R03165, EC 4.2.1.75). Catalysed by uroporphyrinogen-III synthase: hemD (ASN_346).
Uroporphyrinogen III <=> Precorrin 2. 2 S-Adenosyl-L-methionine + Uroporphyrinogen III <=> 2 S-Adenosyl-L-homocysteine + Precorrin 2 (R03194, EC 2.1.1.107). Catalysed by uroporphyrin-III C-methyltransferase / precorrin-2 dehydrogenase / sirohydrochlorin ferrochelatase: cysG (ASN_148).
Precorrin 2 <=> Sirohydrochlorin. Precorrin 2 + NAD+ <=> Sirohydrochlorin + NADH + H+ (R03947, EC 1.3.1.76). Catalysed by uroporphyrin-III C-methyltransferase / precorrin-2 dehydrogenase / sirohydrochlorin ferrochelatase: cysG.
Isocitrate <=> 2-Oxoglutarate. Isocitrate + NAD+ <=> 2-Oxoglutarate + CO2 + NADH + H+ (R00709, EC 1.1.1.41). Catalysed by isocitrate dehydrogenase (NAD+): icd1 (ASN_91).
